One subsystem of MegaModel for ASV00074;seqs=453649;samples=728 from 1 members (ModelSEED/MicrobiomeNotebooks), a genome-scale metabolic model of Lachnospiraceae bacterium 5_1_63FAA: 65 reactions and 10 genes.
The model file names no subsystems; reactions are grouped by the subsystem or pathway that their identifiers have in BiGG, VMH, KEGG or MetaCyc, so a group may be only a fragment of its pathway.

1. 10-methyl-undecanoyl-ACPmalonyl-[acyl-carrier-protein] C-acyltransferase (decarboxylating), EC 2.3.1.41
   10-methyl-undecanoyl-ACP + proton + Malonyl-[acyl-carrier protein] => 12-methyl-3-oxo-tridecanoyl-ACP + acyl carrier protein + Carbon dioxide  (cytosol)
   Genes: 658089.3.peg.1713 and 658089.3.peg.444
   MetaNetX MNXR47572

2. 12-methyl-3-oxo-tridecanoyl-ACPNADP+ oxidoreductase, EC 1.1.1.100
   12-methyl-3-oxo-tridecanoyl-ACP + proton + Nicotinamide adenine dinucleotide phosphate - reduced <=> 12-methyl-3-hydroxy-tridecanoyl-ACP + Nicotinamide adenine dinucleotide phosphate  (cytosol)
   Genes: 658089.3.peg.2629 or 658089.3.peg.354 or 658089.3.peg.445
   MetaNetX MNXR27700

3. 12-methyl-3-hydroxy-tridecanoyl-ACP hydro-lyase, EC 4.2.1.59
   12-methyl-3-hydroxy-tridecanoyl-ACP => 12-methyl-trans-tridec-2-enoyl-ACP + Water  (cytosol)
   Genes: 658089.3.peg.442
   MetaNetX MNXR27701

4. 10-methyl-dodecanoyl-ACPmalonyl-[acyl-carrier-protein] C-acyltransferase (decarboxylating), EC 2.3.1.41
   10-methyl-dodecanoyl-ACP + proton + Malonyl-[acyl-carrier protein] => 12-methyl-3-oxo-tetra-decanoyl-ACP + acyl carrier protein + Carbon dioxide  (cytosol)
   Genes: 658089.3.peg.1713 and 658089.3.peg.444
   MetaNetX MNXR47558

5. 12-methyl-3-oxo-tetra-decanoyl-ACPNADP+ oxidoreductase, EC 1.1.1.100
   12-methyl-3-oxo-tetra-decanoyl-ACP + proton + Nicotinamide adenine dinucleotide phosphate - reduced <=> 12-methyl-3-hydroxy-tetra-decanoyl-ACP + Nicotinamide adenine dinucleotide phosphate  (cytosol)
   Genes: 658089.3.peg.2629 or 658089.3.peg.354 or 658089.3.peg.445
   MetaNetX MNXR27650

6. 12-methyl-3-hydroxy-tetra-decanoyl-ACP hydro-lyase, EC 4.2.1.59
   12-methyl-3-hydroxy-tetra-decanoyl-ACP => 12-methyl-trans-tetra-dec-2-enoyl-ACP + Water  (cytosol)
   Genes: 658089.3.peg.442
   MetaNetX MNXR27651

7. 11-methyl-dodecanoyl-ACPmalonyl-[acyl-carrier-protein] C-acyltransferase (decarboxylating), EC 2.3.1.41
   11-methyl-dodecanoyl-ACP + proton + Malonyl-[acyl-carrier protein] => 13-methyl-3-oxo-tetra-decanoyl-ACP + acyl carrier protein + Carbon dioxide  (cytosol)
   Genes: 658089.3.peg.1713 and 658089.3.peg.444
   MetaNetX MNXR47565

8. 13-methyl-3-oxo-tetra-decanoyl-ACPNADP+ oxidoreductase, EC 1.1.1.100
   13-methyl-3-oxo-tetra-decanoyl-ACP + proton + Nicotinamide adenine dinucleotide phosphate - reduced <=> 13-methyl-3-hydroxy-tetra-decanoyl-ACP + Nicotinamide adenine dinucleotide phosphate  (cytosol)
   Genes: 658089.3.peg.2629 or 658089.3.peg.354 or 658089.3.peg.445
   MetaNetX MNXR27675

9. 13-methyl-3-hydroxy-tetra-decanoyl-ACP hydro-lyase, EC 4.2.1.59
   13-methyl-3-hydroxy-tetra-decanoyl-ACP => 13-methyl-trans-tetra-dec-2-enoyl-ACP + Water  (cytosol)
   Genes: 658089.3.peg.442
   MetaNetX MNXR27676

10. 12-methyl-tridecanoyl-ACPmalonyl-[acyl-carrier-protein] C-acyltransferase (decarboxylating), EC 2.3.1.41
   12-methyl-tridecanoyl-ACP + proton + Malonyl-[acyl-carrier protein] => 14-methyl-3-oxo-pentadecanoyl-ACP + acyl carrier protein + Carbon dioxide  (cytosol)
   Genes: 658089.3.peg.1713 and 658089.3.peg.444
   MetaNetX MNXR47573

11. 14-methyl-3-oxo-pentadecanoyl-ACPNADP+ oxidoreductase, EC 1.1.1.100
   14-methyl-3-oxo-pentadecanoyl-ACP + proton + Nicotinamide adenine dinucleotide phosphate - reduced <=> 14-methyl-3-hydroxy-pentadecanoyl-ACP + Nicotinamide adenine dinucleotide phosphate  (cytosol)
   Genes: 658089.3.peg.2629 or 658089.3.peg.354 or 658089.3.peg.445
   MetaNetX MNXR27704

12. 14-methyl-3-hydroxy-pentadecanoyl-ACP hydro-lyase, EC 4.2.1.59
   14-methyl-3-hydroxy-pentadecanoyl-ACP => 14-methyl-trans-pentadec-2-enoyl-ACP + Water  (cytosol)
   Genes: 658089.3.peg.442
   MetaNetX MNXR27705

13. 12-methyl-tetra-decanoyl-ACPmalonyl-[acyl-carrier-protein] C-acyltransferase (decarboxylating), EC 2.3.1.41
   12-methyl-tetra-decanoyl-ACP + proton + Malonyl-[acyl-carrier protein] => 14-methyl-3-oxo-hexa-decanoyl-ACP + acyl carrier protein + Carbon dioxide  (cytosol)
   Genes: 658089.3.peg.1713 and 658089.3.peg.444
   MetaNetX MNXR47559

14. 14-methyl-3-oxo-hexa-decanoyl-ACPNADP+ oxidoreductase, EC 1.1.1.100
   14-methyl-3-oxo-hexa-decanoyl-ACP + proton + Nicotinamide adenine dinucleotide phosphate - reduced <=> 14-methyl-3-hydroxy-hexa-decanoyl-ACP + Nicotinamide adenine dinucleotide phosphate  (cytosol)
   Genes: 658089.3.peg.2629 or 658089.3.peg.354 or 658089.3.peg.445
   MetaNetX MNXR27654

15. 14-methyl-3-hydroxy-hexa-decanoyl-ACP hydro-lyase, EC 4.2.1.59
   14-methyl-3-hydroxy-hexa-decanoyl-ACP => 14-methyl-trans-hexa-dec-2-enoyl-ACP + Water  (cytosol)
   Genes: 658089.3.peg.442
   MetaNetX MNXR27655

16. 13-methyl-tetra-decanoyl-ACPmalonyl-[acyl-carrier-protein] C-acyltransferase (decarboxylating), EC 2.3.1.41
   13-methyl-tetra-decanoyl-ACP + proton + Malonyl-[acyl-carrier protein] => 15-methyl-3-oxo-hexa-decanoyl-ACP + acyl carrier protein + Carbon dioxide  (cytosol)
   Genes: 658089.3.peg.1713 and 658089.3.peg.444
   MetaNetX MNXR47566

17. 15-methyl-3-oxo-hexa-decanoyl-ACPNADP+ oxidoreductase, EC 1.1.1.100
   15-methyl-3-oxo-hexa-decanoyl-ACP + proton + Nicotinamide adenine dinucleotide phosphate - reduced <=> 15-methyl-3-hydroxy-hexa-decanoyl-ACP + Nicotinamide adenine dinucleotide phosphate  (cytosol)
   Genes: 658089.3.peg.2629 or 658089.3.peg.354 or 658089.3.peg.445
   MetaNetX MNXR27679

18. 15-methyl-3-hydroxy-hexa-decanoyl-ACP hydro-lyase, EC 4.2.1.59
   15-methyl-3-hydroxy-hexa-decanoyl-ACP => 15-methyl-trans-hexa-dec-2-enoyl-ACP + Water  (cytosol)
   Genes: 658089.3.peg.442
   MetaNetX MNXR27680

19. 2-methylpropionyl-ACPmalonyl-[acyl-carrier-protein] C-acyltransferase (decarboxylating), EC 2.3.1.41
   2-methylpropionyl-ACP,isobutyryl-ACP + proton + Malonyl-[acyl-carrier protein] => 4-methyl-3-oxo-pentanoyl-ACP + acyl carrier protein + Carbon dioxide  (cytosol)
   Genes: 658089.3.peg.1713 and 658089.3.peg.444
   MetaNetX MNXR47568

20. 4-methyl-3-oxo-pentanoyl-ACPNADP+ oxidoreductase, EC 1.1.1.100
   4-methyl-3-oxo-pentanoyl-ACP + proton + Nicotinamide adenine dinucleotide phosphate - reduced <=> 4-methyl-3-hydroxy-pentanoyl-ACP + Nicotinamide adenine dinucleotide phosphate  (cytosol)
   Genes: 658089.3.peg.2629 or 658089.3.peg.354 or 658089.3.peg.445
   MetaNetX MNXR27684

21. 4-methyl-3-hydroxy-pentanoyl-ACP hydro-lyase, EC 4.2.1.59
   4-methyl-3-hydroxy-pentanoyl-ACP => 4-methyl-trans-pent-2-enoyl-ACP + Water  (cytosol)
   Genes: 658089.3.peg.442
   MetaNetX MNXR27685

22. 3-methylbutanoyl-ACPmalonyl-[acyl-carrier-protein] C-acyltransferase (decarboxylating), EC 2.3.1.41
   3-methylbutanoyl-ACP,isovaleryl-ACP + proton + Malonyl-[acyl-carrier protein] => 5-methyl-3-oxo-hexanoyl-ACP + acyl carrier protein + Carbon dioxide  (cytosol)
   Genes: 658089.3.peg.1713 and 658089.3.peg.444
   MetaNetX MNXR47561

23. 5-methyl-3-oxo-hexanoyl-ACPNADP+ oxidoreductase, EC 1.1.1.100
   5-methyl-3-oxo-hexanoyl-ACP + proton + Nicotinamide adenine dinucleotide phosphate - reduced <=> 5-methyl-3-hydroxy-hexanoyl-ACP + Nicotinamide adenine dinucleotide phosphate  (cytosol)
   Genes: 658089.3.peg.2629 or 658089.3.peg.354 or 658089.3.peg.445
   MetaNetX MNXR27659

24. 5-methyl-3-hydroxy-hexanoyl-ACP hydro-lyase, EC 4.2.1.59
   5-methyl-3-hydroxy-hexanoyl-ACP => 5-methyl-trans-hex-2-enoyl-ACP + Water  (cytosol)
   Genes: 658089.3.peg.442
   MetaNetX MNXR27660

25. 4-methyl-3-oxo-hexanoyl-ACPmalonyl-[acyl-carrier-protein] C-acyltransferase (decarboxylating), EC 2.3.1.41
   2-methylbutanoyl-ACP,2-methylbutyryl-ACP + proton + Malonyl-[acyl-carrier protein] => 4-methyl-3-oxo-hexanoyl-ACP + acyl carrier protein + Carbon dioxide  (cytosol)
   Genes: 658089.3.peg.1713 and 658089.3.peg.444
   MetaNetX MNXR47554

26. 4-methyl-3-oxo-hexanoyl-ACPNADP+ oxidoreductase, EC 1.1.1.100
   4-methyl-3-oxo-hexanoyl-ACP + proton + Nicotinamide adenine dinucleotide phosphate - reduced <=> 4-methyl-3-hydroxy-hexanoyl-ACP + Nicotinamide adenine dinucleotide phosphate  (cytosol)
   Genes: 658089.3.peg.2629 or 658089.3.peg.354 or 658089.3.peg.445
   MetaNetX MNXR27634

27. 4-methyl-3-hydroxy-hexanoyl-ACP hydro-lyase, EC 4.2.1.59
   4-methyl-3-hydroxy-hexanoyl-ACP => 4-methyl-trans-hex-2-enoyl-ACP + Water  (cytosol)
   Genes: 658089.3.peg.442
   MetaNetX MNXR27635

28. 4-methyl-pentanoyl-ACPmalonyl-[acyl-carrier-protein] C-acyltransferase (decarboxylating), EC 2.3.1.41
   4-methyl-pentanoyl-ACP + proton + Malonyl-[acyl-carrier protein] => 6-methyl-3-oxo-heptanoyl-ACP + acyl carrier protein + Carbon dioxide  (cytosol)
   Genes: 658089.3.peg.1713 and 658089.3.peg.444
   MetaNetX MNXR47569

29. 6-methyl-3-oxo-heptanoyl-ACPNADP+ oxidoreductase, EC 1.1.1.100
   6-methyl-3-oxo-heptanoyl-ACP + proton + Nicotinamide adenine dinucleotide phosphate - reduced <=> 6-methyl-3-hydroxy-heptanoyl-ACP + Nicotinamide adenine dinucleotide phosphate  (cytosol)
   Genes: 658089.3.peg.2629 or 658089.3.peg.354 or 658089.3.peg.445
   MetaNetX MNXR27688

30. 6-methyl-3-hydroxy-heptanoyl-ACP hydro-lyase, EC 4.2.1.59
   6-methyl-3-hydroxy-heptanoyl-ACP => 6-methyl-trans-hept-2-enoyl-ACP + Water  (cytosol)
   Genes: 658089.3.peg.442
   MetaNetX MNXR27689

31. 4-methyl-hexanoyl-ACPmalonyl-[acyl-carrier-protein] C-acyltransferase (decarboxylating), EC 2.3.1.41
   4-methyl-hexanoyl-ACP + proton + Malonyl-[acyl-carrier protein] => 6-methyl-3-oxo-octanoyl-ACP + acyl carrier protein + Carbon dioxide  (cytosol)
   Genes: 658089.3.peg.1713 and 658089.3.peg.444
   MetaNetX MNXR47555

32. 6-methyl-3-oxo-octanoyl-ACPNADP+ oxidoreductase, EC 1.1.1.100
   6-methyl-3-oxo-octanoyl-ACP + proton + Nicotinamide adenine dinucleotide phosphate - reduced <=> 6-methyl-3-hydroxy-octanoyl-ACP + Nicotinamide adenine dinucleotide phosphate  (cytosol)
   Genes: 658089.3.peg.2629 or 658089.3.peg.354 or 658089.3.peg.445
   MetaNetX MNXR27638

33. 6-methyl-3-hydroxy-octanoyl-ACP hydro-lyase, EC 4.2.1.59
   6-methyl-3-hydroxy-octanoyl-ACP => 6-methyl-trans-oct-2-enoyl-ACP + Water  (cytosol)
   Genes: 658089.3.peg.442
   MetaNetX MNXR27639

34. 5-methyl-hexanoyl-ACPmalonyl-[acyl-carrier-protein] C-acyltransferase (decarboxylating), EC 2.3.1.41
   5-methyl-hexanoyl-ACP + proton + Malonyl-[acyl-carrier protein] => 7-methyl-3-oxo-octanoyl-ACP + acyl carrier protein + Carbon dioxide  (cytosol)
   Genes: 658089.3.peg.1713 and 658089.3.peg.444
   MetaNetX MNXR47562

35. 7-methyl-3-oxo-octanoyl-ACPNADP+ oxidoreductase, EC 1.1.1.100
   7-methyl-3-oxo-octanoyl-ACP + proton + Nicotinamide adenine dinucleotide phosphate - reduced <=> 7-methyl-3-hydroxy-octanoyl-ACP + Nicotinamide adenine dinucleotide phosphate  (cytosol)
   Genes: 658089.3.peg.2629 or 658089.3.peg.354 or 658089.3.peg.445
   MetaNetX MNXR27663

36. 7-methyl-3-hydroxy-octanoyl-ACP hydro-lyase, EC 4.2.1.59
   7-methyl-3-hydroxy-octanoyl-ACP => 7-methyl-trans-oct-2-enoyl-ACP + Water  (cytosol)
   Genes: 658089.3.peg.442
   MetaNetX MNXR27664

37. 6-methyl-heptanoyl-ACPmalonyl-[acyl-carrier-protein] C-acyltransferase (decarboxylating), EC 2.3.1.41
   6-methyl-heptanoyl-ACP + proton + Malonyl-[acyl-carrier protein] => 8-methyl-3-oxo-nonanoyl-ACP + acyl carrier protein + Carbon dioxide  (cytosol)
   Genes: 658089.3.peg.1713 and 658089.3.peg.444
   MetaNetX MNXR47570

38. 8-methyl-3-oxo-nonanoyl-ACPNADP+ oxidoreductase, EC 1.1.1.100
   8-methyl-3-oxo-nonanoyl-ACP + proton + Nicotinamide adenine dinucleotide phosphate - reduced <=> 8-methyl-3-hydroxy-nonanoyl-ACP + Nicotinamide adenine dinucleotide phosphate  (cytosol)
   Genes: 658089.3.peg.2629 or 658089.3.peg.354 or 658089.3.peg.445
   MetaNetX MNXR27692

39. 8-methyl-3-hydroxy-nonanoyl-ACP hydro-lyase, EC 4.2.1.59
   8-methyl-3-hydroxy-nonanoyl-ACP => 8-methyl-trans-non-2-enoyl-ACP + Water  (cytosol)
   Genes: 658089.3.peg.442
   MetaNetX MNXR27693

40. 6-methyl-octanoyl-ACPmalonyl-[acyl-carrier-protein] C-acyltransferase (decarboxylating), EC 2.3.1.41
   6-methyl-octanoyl-ACP + proton + Malonyl-[acyl-carrier protein] => 8-methyl-3-oxo-decanoyl-ACP + acyl carrier protein + Carbon dioxide  (cytosol)
   Genes: 658089.3.peg.1713 and 658089.3.peg.444
   MetaNetX MNXR47556

41. 8-methyl-3-oxo-decanoyl-ACPNADP+ oxidoreductase, EC 1.1.1.100
   8-methyl-3-oxo-decanoyl-ACP + proton + Nicotinamide adenine dinucleotide phosphate - reduced <=> 8-methyl-3-hydroxy-decanoyl-ACP + Nicotinamide adenine dinucleotide phosphate  (cytosol)
   Genes: 658089.3.peg.2629 or 658089.3.peg.354 or 658089.3.peg.445
   MetaNetX MNXR27642

42. 8-methyl-3-hydroxy-decanoyl-ACP hydro-lyase, EC 4.2.1.59
   8-methyl-3-hydroxy-decanoyl-ACP => 8-methyl-trans-dec-2-enoyl-ACP + Water  (cytosol)
   Genes: 658089.3.peg.442
   MetaNetX MNXR27643

43. 7-methyl-octanoyl-ACPmalonyl-[acyl-carrier-protein] C-acyltransferase (decarboxylating), EC 2.3.1.41
   7-methyl-octanoyl-ACP + proton + Malonyl-[acyl-carrier protein] => 9-methyl-3-oxo-decanoyl-ACP + acyl carrier protein + Carbon dioxide  (cytosol)
   Genes: 658089.3.peg.1713 and 658089.3.peg.444
   MetaNetX MNXR47563

44. 9-methyl-3-oxo-decanoyl-ACPNADP+ oxidoreductase, EC 1.1.1.100
   9-methyl-3-oxo-decanoyl-ACP + proton + Nicotinamide adenine dinucleotide phosphate - reduced <=> 9-methyl-3-hydroxy-decanoyl-ACP + Nicotinamide adenine dinucleotide phosphate  (cytosol)
   Genes: 658089.3.peg.2629 or 658089.3.peg.354 or 658089.3.peg.445
   MetaNetX MNXR27667

45. 9-methyl-3-hydroxy-decanoyl-ACP hydro-lyase, EC 4.2.1.59
   9-methyl-3-hydroxy-decanoyl-ACP => 9-methyl-trans-dec-2-enoyl-ACP + Water  (cytosol)
   Genes: 658089.3.peg.442
   MetaNetX MNXR27668

46. 8-methyl-decanoyl-ACPmalonyl-[acyl-carrier-protein] C-acyltransferase (decarboxylating), EC 2.3.1.41
   8-methyl-decanoyl-ACP + proton + Malonyl-[acyl-carrier protein] => 10-methyl-3-oxo-dodecanoyl-ACP + acyl carrier protein + Carbon dioxide  (cytosol)
   Genes: 658089.3.peg.1713 and 658089.3.peg.444
   MetaNetX MNXR47557

47. 10-methyl-3-oxo-dodecanoyl-ACPNADP+ oxidoreductase, EC 1.1.1.100
   10-methyl-3-oxo-dodecanoyl-ACP + proton + Nicotinamide adenine dinucleotide phosphate - reduced <=> 10-methyl-3-hydroxy-dodecanoyl-ACP + Nicotinamide adenine dinucleotide phosphate  (cytosol)
   Genes: 658089.3.peg.2629 or 658089.3.peg.354 or 658089.3.peg.445
   MetaNetX MNXR27646

48. 10-methyl-3-hydroxy-dodecanoyl-ACP hydro-lyase, EC 4.2.1.59
   10-methyl-3-hydroxy-dodecanoyl-ACP => 10-methyl-trans-dodec-2-enoyl-ACP + Water  (cytosol)
   Genes: 658089.3.peg.442
   MetaNetX MNXR27647

49. 8-methyl-nonanoyl-ACPmalonyl-[acyl-carrier-protein] C-acyltransferase (decarboxylating), EC 2.3.1.41
   8-methyl-nonanoyl-ACP + proton + Malonyl-[acyl-carrier protein] => 10-methyl-3-oxo-undecanoyl-ACP + acyl carrier protein + Carbon dioxide  (cytosol)
   Genes: 658089.3.peg.1713 and 658089.3.peg.444
   MetaNetX MNXR47571

50. 10-methyl-3-oxo-undecanoyl-ACPNADP+ oxidoreductase, EC 1.1.1.100
   10-methyl-3-oxo-undecanoyl-ACP + proton + Nicotinamide adenine dinucleotide phosphate - reduced <=> 10-methyl-3-hydroxy-undecanoyl-ACP + Nicotinamide adenine dinucleotide phosphate  (cytosol)
   Genes: 658089.3.peg.2629 or 658089.3.peg.354 or 658089.3.peg.445
   MetaNetX MNXR27696

51. 10-methyl-3-hydroxy-undecanoyl-ACP hydro-lyase, EC 4.2.1.59
   10-methyl-3-hydroxy-undecanoyl-ACP => 10-methyl-trans-undec-2-enoyl-ACP + Water  (cytosol)
   Genes: 658089.3.peg.442
   MetaNetX MNXR27697

52. 9-methyl-decanoyl-ACPmalonyl-[acyl-carrier-protein] C-acyltransferase (decarboxylating), EC 2.3.1.41
   9-methyl-decanoyl-ACP + proton + Malonyl-[acyl-carrier protein] => 11-methyl-3-oxo-dodecanoyl-ACP + acyl carrier protein + Carbon dioxide  (cytosol)
   Genes: 658089.3.peg.1713 and 658089.3.peg.444
   MetaNetX MNXR47564

53. 11-methyl-3-oxo-dodecanoyl-ACPNADP+ oxidoreductase, EC 1.1.1.100
   11-methyl-3-oxo-dodecanoyl-ACP + proton + Nicotinamide adenine dinucleotide phosphate - reduced <=> 11-methyl-3-hydroxy-dodecanoyl-ACP + Nicotinamide adenine dinucleotide phosphate  (cytosol)
   Genes: 658089.3.peg.2629 or 658089.3.peg.354 or 658089.3.peg.445
   MetaNetX MNXR27671

54. 11-methyl-3-hydroxy-dodecanoyl-ACP hydro-lyase, EC 4.2.1.59
   11-methyl-3-hydroxy-dodecanoyl-ACP => 11-methyl-trans-dodec-2-enoyl-ACP + Water  (cytosol)
   Genes: 658089.3.peg.442
   MetaNetX MNXR27672

55. 3-hydroxyacyl-CoA ((R)-3-hydroxybutanoyl-CoA), EC 4.2.1.55
   (R)-3-hydroxybutanoyl-CoA(4-) <=> crotonoyl-CoA(4-) + Water  (cytosol)
   Genes: 658089.3.peg.2229 or 658089.3.peg.81
   MetaNetX MNXR154

56. 2-Methylprop-2-enoyl-CoA (2-Methylbut-2-enoyl-CoA), EC 4.2.1.17
   2-methylcrotonoyl-CoA(4-) + Water <=> (2S,3S)-3-hydroxy-2-methylbutanoyl-CoA(4-)  (cytosol)
   Genes: 658089.3.peg.3005
   MetaNetX MNXR1873

57. C160 Fatty Acid Activation, EC 6.2.1.3
   Hexadecanoate (n-C16:0) + ATP + Coenzyme A => AMP + Palmitoyl-CoA (n-C16:0CoA) + Diphosphate  (cytosol)
   Genes: 658089.3.peg.125

58. C180 Fatty Acid Activation, EC 6.2.1.3
   octadecanoate (n-C18:0) + ATP + Coenzyme A => AMP + Diphosphate + Stearoyl-CoA (n-C18:0CoA)  (cytosol)
   Genes: 658089.3.peg.125

59. C181 Fatty Acid Activation, EC 6.2.1.3
   octadecenoate (n-C18:1) + ATP + Coenzyme A => Octadecenoyl-CoA (n-C18:1CoA) + AMP + Diphosphate  (cytosol)
   Genes: 658089.3.peg.125

60. fatty-acid--CoA ligase (ANTEISO15), EC 6.2.1.3
   Fatty acid (Anteiso-C15:0) + ATP + Coenzyme A <=> fa4coa,Anteiso-C15:0 CoA Anteisopentadecanoyl-CoA + AMP + Diphosphate  (cytosol)
   Genes: 658089.3.peg.125
   MetaNetX MNXR27602

61. fatty-acid--CoA ligase (ANTEISO17), EC 6.2.1.3
   Fatty acid (Anteiso-C17:0) + ATP + Coenzyme A <=> fa12coa,Anteiso-C17:0 CoA Anteisoheptadecanoyl-CoA + AMP + Diphosphate  (cytosol)
   Genes: 658089.3.peg.125
   MetaNetX MNXR27605

62. fatty-acid--CoA ligase (ISO14), EC 6.2.1.3
   Fatty acid (Iso-C14:0) + ATP + Coenzyme A <=> AMP + fa1coa,Iso-C14:0 CoA Isotetradecanoyl-CoA + Diphosphate  (cytosol)
   Genes: 658089.3.peg.125
   MetaNetX MNXR27601

63. fatty-acid--CoA ligase (ISO15), EC 6.2.1.3
   Fatty acid (Iso-C15:0) + ATP + Coenzyme A <=> AMP + fa3coa,Iso-C15:0 CoA Isopentadecanoyl-CoA + Diphosphate  (cytosol)
   Genes: 658089.3.peg.125
   MetaNetX MNXR27603

64. fatty-acid--CoA ligase (ISO16), EC 6.2.1.3
   Fatty acid (iso-C16:0) + ATP + Coenzyme A <=> AMP + fa6coa,Iso-C16:0 CoA Isohexadecanoyl-CoA + Diphosphate  (cytosol)
   Genes: 658089.3.peg.125
   MetaNetX MNXR27604

65. fatty-acid--CoA ligase (ISO17), EC 6.2.1.3
   Fatty acid (Iso-C17:0) + ATP + Coenzyme A <=> AMP + fa11coa, Iso-C17:0 CoA Isoheptadecanoyl-CoA + Diphosphate  (cytosol)
   Genes: 658089.3.peg.125
   MetaNetX MNXR27606

Subsystem: Fatty acid synthesis